AGORA2 Escherichia coli DEC11E: Tryptophan metabolism
Organism: Escherichia coli DEC11E
18 reactions and 25 genes.

1. 5-Hydroxy-L-Tryptophan Decarboxy-Lyase, EC 4.1.1.28
   5-hydroxy-L-tryptophan + H+ -> CO2 + Serotonin  (cytosol)
   Genes: WP_001005572.1 or BD12_RS03035
   MetaNetX MNXR95078

2. 5-Hydroxykynurenamine Decarboxy-Lyase, EC 4.1.1.28
   5-hydroxykynurenine + H+ -> 5-Hydroxykynurenamine + CO2  (cytosol)
   Genes: BD12_RS03035 or WP_001005572.1
   MetaNetX MNXR279

3. Acetyl Coenzyme A C-Acetyltransferase, EC 2.3.1.9
   2 Acetyl-CoA <-> Acetoacetyl-CoA + CoA  (cytosol)
   Genes: (BD12_RS11200 or WP_000531954.1) or (WP_000656022.1 or BD12_RS08675 or BD12_RS11200 or WP_001206193.1)
   Rhea 21039; KEGG R00238; MetaNetX MNXR95194

4. anthranilate synthase, EC 4.1.3.27
   chorismate + L-glutamine -> anthranilate + L-glutamate + H+ + Pyruvate  (cytosol)
   Genes: 868190.3.1473_2_5.peg or 868190.3.1474_1.peg
   MetaNetX MNXR32743

5. anthranilate phosphoribosyltransferase, EC 2.4.2.18
   anthranilate + 5-Phospho-alpha-D-ribose 1-diphosphate -> Diphosphate + N-(5-Phospho-D-ribosyl)anthranilate  (cytosol)
   Genes: 868190.3.1473_2_5.peg
   MetaNetX MNXR68365

6. phosphoribosylanthranilate isomerase, EC 5.3.1.24
   N-(5-Phospho-D-ribosyl)anthranilate <-> 1-(2-Carboxyphenylamino)-1-deoxy-D-ribulose 5-phosphate  (cytosol)
   Genes: 868190.3.1472_9_6.peg
   MetaNetX MNXR4422

7. indole-3-glycerol-phosphate synthase, EC 4.1.1.48
   1-(2-Carboxyphenylamino)-1-deoxy-D-ribulose 5-phosphate + H+ -> C-(3-Indolyl)-glycerol 3-phosphate + CO2 + H2O  (cytosol)
   Genes: 868190.3.1472_9_6.peg
   MetaNetX MNXR3091

8. tryptophan synthase (indoleglycerol phosphate), EC 4.2.1.20
   C-(3-Indolyl)-glycerol 3-phosphate + L-serine -> Glyceraldehyde 3-phosphate + H2O + L-tryptophan  (cytosol)
   Genes: 868190.3.1470_10.peg or 868190.3.1471_11.peg
   MetaNetX MNXR7565

9. (1S,2R)-1-C-(indol-3-yl)glycerol 3-phosphate, EC 4.2.1.20
   C-(3-Indolyl)-glycerol 3-phosphate <-> Glyceraldehyde 3-phosphate + Indole  (cytosol)
   Genes: (BD12_RS16700 and BD12_RS16705) or BD12_RS21535
   MetaNetX MNXR9546

10. tryptophan synthase (indole), EC 4.2.1.122, 4.2.1.20
   Indole + L-serine -> H2O + L-tryptophan  (cytosol)
   Genes: (BD12_RS16705 and BD12_RS16700) or BD12_RS21535

11. L-Tryptophan Decarboxy-Lyase, EC 4.1.1.28
   H+ + L-tryptophan -> CO2 + Tryptamine  (cytosol)
   Genes: WP_001005572.1 or BD12_RS03035
   Rhea 30342; KEGG R00685; MetaNetX MNXR101250

12. Tryptophan 2-monooxygenase, EC 1.13.12.3
   O2 + L-tryptophan -> CO2 + H2O + Indole-3-acetamide  (cytosol)
   MetaNetX MNXR7538

13. Tryptophanase (L-tryptophan) irreversible
   H2O + L-tryptophan -> Indole + Ammonium + Pyruvate  (cytosol)

14. anthranilate synthase 2, EC 4.1.3.27
   chorismate + Ammonium -> anthranilate + H2O + H+ + Pyruvate  (cytosol)
   Genes: (BD12_RS16690 and BD12_RS16685) or (BD12_RS21705 or WP_000052205.1)
   MetaNetX MNXR81688

15. 5-(2-Formylethyl)-4,6-dihydroxypicolinate: NADP+ Oxidoreductase
   5-(beta-Formylethyl)-4,6-dihydroxypicolinate + H2O + NADP+ <-> 5-(beta-Carboxyethyl)-4,6-dihydroxypicolinate + 2 H+ + NADPH  (cytosol)
   Genes: WP_001289165.1 or BD12_RS05540 or WP_000799956.1

16. 5-(2-Formylethyl)-4,6-dihydroxypicolinate: NAD+ Oxidoreductase
   5-(beta-Formylethyl)-4,6-dihydroxypicolinate + H2O + NAD+ <-> 5-(beta-Carboxyethyl)-4,6-dihydroxypicolinate + 2 H+ + NADH  (cytosol)
   Genes: BD12_RS05540 or WP_000799956.1 or WP_001289165.1

17. Catalase, EC 1.11.1.6
   2 3-hydroxyanthranilate + 4 O2 -> Cinnavalininate + 2 Hydrogen peroxide + 4 H+ + 2 superoxide  (cytosol)
   Genes: BD12_RS03100 or BD12_RS14850
   KEGG R02670

18. Picolinic Acid Decarboxylase, EC 4.1.1.45
   cis,cis-2-amino-3-(3-oxoprop-1-enyl)but-2-enedioate + H+ -> 2-aminomuconate 6-semialdehyde(1-) + CO2  (cytosol)
   Genes: WP_001265681.1
   Rhea 16560; KEGG R04323; MetaNetX MNXR102410

Genes: WP_001005572.1, BD12_RS03035, BD12_RS11200, WP_000531954.1, WP_000656022.1, BD12_RS08675, WP_001206193.1, 868190.3.1473_2_5.peg, 868190.3.1474_1.peg, BD12_RS16690, BD12_RS16685, BD12_RS21705, WP_000052205.1, WP_001289165.1, BD12_RS05540, WP_000799956.1, BD12_RS03100, BD12_RS14850, 868190.3.1472_9_6.peg, WP_001265681.1, 868190.3.1470_10.peg, 868190.3.1471_11.peg, BD12_RS16705, BD12_RS16700, BD12_RS21535